One subsystem of 495.31 (emmamglass/PATHGENN), a genome-scale metabolic model of Neisseria elongata: 8 reactions and 21 genes.
The model file names no subsystems; reactions are grouped by the subsystem or pathway that their identifiers have in BiGG, VMH, KEGG or MetaCyc, so a group may be only a fragment of its pathway.
Identifiers like nel:NELON_09960 are KEGG genes, often of other species, which seem to stand in for this genome's matching genes.

reaction | equation | compartment | EC | gene rule | PMID
Aminomethyltransferase | NAD + Glycine + Tetrahydrofolate <=> NADH + NH3 + 5-10-Methylenetetrahydrofolate + CO2 | cytosol | 1.4.4.2, 1.8.1.4, 2.1.2.10 | nel:NELON_09960 or nmj:NM96_06930 or nel:NELON_06435 or age:AA314_08926 or nel:NELON_03260 | -
Phosphoglycolate Phosphatase, Glyoxysomal | 2-Phosphoglycolate + H2O => Phosphate + Glycolate | cytosol | 3.1.3.18 | amk:AMBLS11_10075 or sus:Acid_7073 or nel:NELON_07725 or nel:NELON_01775 | -
(S)-2-Hydroxy-Acid Oxidase | Glycolate + O2 => H2O2 + Glyoxalate | cytosol | 1.1.3.15 | brn:D1F64_04250 or nwe:SAMEA3174300_1201 or salq:SYNTR_0823 or tvr:TVD_12460 or tcm:HL41_07295 or nel:NELON_07215 or nel:NELON_08205 | -
2-Keto-4-Hydroxyglutaric Aldolase | 4-Hydroxy-2-oxoglutarate <=> Pyruvate + Glyoxalate | cytosol | 4.1.3.16, 4.1.3.42 | nel:NELON_03055 | -
Glycolate dehydrogenase (NAD) | NAD + Glycolate <=> NADH + Glyoxalate + H+ | cytosol | 1.1.1.26, 1.1.1.29, 1.1.99.14 | nel:NELON_11255 | -
ICL | D-threo-Isocitric acid <=> Succinate + Glyoxalate | cytosol | 4.1.3.1 | nel:NELON_06515 | -
Nad+ Oxidoreductase | NAD + Formate => NADH + CO2 | cytosol | 1.17.1.9, 1.2.1.2 | sul:SYO3AOP1_0029 | -
Glycolaldehyde Dehydrogenase | Glycolaldehyde + H2O + NAD => NADH + 2 H+ + Glycolate | cytosol | 1.2.1.21 | nel:NELON_11620 | -

Subsystem: Glyoxylate and dicarboxylate metabolism